all_models_refined (auz107/DS_Lab): Transport, Outer Membrane Porin (part 1 of 2)
Organism: Klebsiella pneumoniae
240 reactions and 6 genes.

1. 23cAMP transport via diffusion (extracellular to periplasm) (23CAMPtex)
   2',3'-Cyclic AMP [extracellular space] <-> 2',3'-Cyclic AMP [periplasm]
   Genes: KPN_00282 or KPN_02636 or KPN_02430 or KPN_00956 or KPN_01445

2. 23cCMP transport via diffusion (extracellular to periplasm) (23CCMPtex)
   2',3'-Cyclic CMP [extracellular space] <-> 2',3'-Cyclic CMP [periplasm]
   Genes: KPN_00282 or KPN_02636 or KPN_02430 or KPN_00956 or KPN_01445

3. 23cGMP transport via diffusion (extracellular to periplasm) (23CGMPtex)
   2',3'-Cyclic GMP [extracellular space] <-> 2',3'-Cyclic GMP [periplasm]
   Genes: KPN_00282 or KPN_02636 or KPN_02430 or KPN_00956 or KPN_01445

4. 23cUMP transport via diffusion (extracellular to periplasm) (23CUMPtex)
   2',3'-Cyclic UMP [extracellular space] <-> 2',3'-Cyclic UMP [periplasm]
   Genes: KPN_00282 or KPN_02636 or KPN_02430 or KPN_00956 or KPN_01445

5. 2,3-diaminopropionate transport via diffusion (23DAPPAtex)
   2,3-diaminopropionate [extracellular space] <-> 2,3-diaminopropionate [periplasm]
   Genes: KPN_00282 or KPN_02636 or KPN_02430 or KPN_00956 or KPN_01445

6. meso-2,6-Diaminoheptanedioate transport via diffusion (extracellular to periplasm) (26DAHtex)
   meso-2,6-Diaminoheptanedioate [extracellular space] <-> meso-2,6-Diaminoheptanedioate [periplasm]
   Genes: KPN_00282 or KPN_02636 or KPN_02430 or KPN_00956 or KPN_01445

7. dihydroxyphenylacetaldehyde transport via diffusion (extracellular to periplasm) (34dhpactex)
   3,4-Dihydroxyphenylacetaldehyde [extracellular space] <-> 3,4-Dihydroxyphenylacetaldehyde [periplasm]
   Genes: KPN_00282 or KPN_02636 or KPN_02430 or KPN_00956 or KPN_01445

8. 3AMP transport via diffusion (extracellular to periplasm) (3AMPtex)
   3'-AMP [extracellular space] <-> 3'-AMP [periplasm]
   Genes: KPN_00282 or KPN_02636 or KPN_02430 or KPN_00956 or KPN_01445

9. 3CMP transport via diffusion (extracellular to periplasm) (3CMPtex)
   3'-cmp [extracellular space] <-> 3'-cmp [periplasm]
   Genes: KPN_00282 or KPN_02636 or KPN_02430 or KPN_00956 or KPN_01445

10. 3GMP transport via diffusion (extracellular to periplasm) (3GMPtex)
   3'-GMP [extracellular space] <-> 3'-GMP [periplasm]
   Genes: KPN_00282 or KPN_02636 or KPN_02430 or KPN_00956 or KPN_01445

11. LalaDgluMdap (tripeptide) transport via diffusion (extracellular to periplasm) (3PEPTtex)
   L-alanine-D-glutamate-meso-2,6-diaminoheptanedioate [extracellular space] <-> L-alanine-D-glutamate-meso-2,6-diaminoheptanedioate [periplasm]
   Genes: KPN_00282 or KPN_02636 or KPN_02430 or KPN_00956 or KPN_01445

12. 3UMP transport via diffusion (extracellular to periplasm) (3UMPtex)
   3'-UMP [extracellular space] <-> 3'-UMP [periplasm]
   Genes: KPN_00282 or KPN_02636 or KPN_02430 or KPN_00956 or KPN_01445

13. 4-hydroxyphenylacetaldehyde transport via diffusion (extracellular to periplasm) (4HOXPACDtex)
   4-Hydroxyphenylacetaldehyde [extracellular space] <-> 4-Hydroxyphenylacetaldehyde [periplasm]
   Genes: KPN_00282 or KPN_02636 or KPN_02430 or KPN_00956 or KPN_01445

14. LalaDgluMdapDala (pentapeptide) transport via diffusion (extracellular to periplasm) (4PEPTtex)
   L-alanine-D-glutamate-meso-2,6-diaminoheptanedioate-D-alanine [extracellular space] <-> L-alanine-D-glutamate-meso-2,6-diaminoheptanedioate-D-alanine [periplasm]
   Genes: KPN_00282 or KPN_02636 or KPN_02430 or KPN_00956 or KPN_01445

15. 5-Dehydro-D-gluconate transport via diffusion (extracellular to periplasm) (5DGLCNtex)
   5-Dehydro-D-gluconate [extracellular space] <-> 5-Dehydro-D-gluconate [periplasm]
   Genes: KPN_00282 or KPN_02636 or KPN_02430 or KPN_00956 or KPN_01445

16. 4-aminobutyrate transport via diffusion (extracellular to periplasm) (ABUTtex)
   4-Aminobutanoate [periplasm] -> 4-Aminobutanoate [extracellular space]
   Genes: KPN_00282 or KPN_02636 or KPN_02430 or KPN_00956 or KPN_01445

17. acetaldehyde transport via diffusion (extracellular to periplasm) (ACALDtex)
   Acetaldehyde [extracellular space] <-> Acetaldehyde [periplasm]
   Genes: KPN_00282 or KPN_02636 or KPN_02430 or KPN_00956 or KPN_01445

18. N-acetyl-D-galactosamine 1-phosphate transport via diffusion (extracellular to periplasm) (ACGAL1Ptex)
   N-Acetyl-D-galactosamine 1-phosphate [extracellular space] <-> N-Acetyl-D-galactosamine 1-phosphate [periplasm]
   Genes: KPN_00282 or KPN_02636 or KPN_02430 or KPN_00956 or KPN_01445

19. N-acetyl-D-galactosamine transport via diffusion (extracellular to periplasm) (ACGALtex)
   N-Acetyl-D-galactosamine [extracellular space] <-> N-Acetyl-D-galactosamine [periplasm]
   Genes: KPN_00282 or KPN_02636 or KPN_02430 or KPN_00956 or KPN_01445

20. N-acetyl-D-glucosamine 1-phosphate transport via diffusion (extracellular to periplasm) (ACGAM1Ptex)
   N-Acetyl-D-glucosamine 1-phosphate [extracellular space] <-> N-Acetyl-D-glucosamine 1-phosphate [periplasm]
   Genes: KPN_00282 or KPN_02636 or KPN_02430 or KPN_00956 or KPN_01445

21. N-Acetyl-D-glucosamine transport via diffusion (extracellular to periplasm) (ACGAtex)
   N-Acetyl-D-glucosamine [extracellular space] <-> N-Acetyl-D-glucosamine [periplasm]
   Genes: KPN_00282 or KPN_02636 or KPN_02430 or KPN_00956 or KPN_01445

22. N-acetyl-D-mannosamine transport via diffusion (extracellular to periplasm) (ACMANAtex)
   N-Acetyl-D-mannosamine [periplasm] -> N-Acetyl-D-mannosamine [extracellular space]
   Genes: KPN_00282 or KPN_02636 or KPN_02430 or KPN_00956 or KPN_01445

23. N-acetylmuramate transport via diffusion (extracellular to periplasm) (ACMUMtex)
   N-Acetylmuramate [extracellular space] -> N-Acetylmuramate [periplasm]
   Genes: KPN_00282 or KPN_02636 or KPN_02430 or KPN_00956 or KPN_01445

24. O-Acetyl-L-serine transport via diffusion (extracellular to periplasm) (ACSERtex)
   O-Acetyl-L-serine [extracellular space] <-> O-Acetyl-L-serine [periplasm]
   Genes: KPN_00282 or KPN_02636 or KPN_02430 or KPN_00956 or KPN_01445

25. Acetate transport via diffusion (extracellular to periplasm) (ACtex)
   Acetate [extracellular space] <-> Acetate [periplasm]
   Genes: KPN_00282 or KPN_02636 or KPN_02430 or KPN_00956 or KPN_01445

26. adenine transport via diffusion (extracellular to periplasm) (ADEtex)
   Adenine [extracellular space] <-> Adenine [periplasm]
   Genes: KPN_00282 or KPN_02636 or KPN_02430 or KPN_00956 or KPN_01445

27. agmatine transport via diffusion (extracellular to periplasm) (AGMtex)
   Agmatine [extracellular space] <-> Agmatine [periplasm]
   Genes: KPN_00282 or KPN_02636 or KPN_02430 or KPN_00956 or KPN_01445

28. alpha-ketoglutarate transport via diffusion (extracellular to periplasm) (AKGtex)
   2-Oxoglutarate [periplasm] -> 2-Oxoglutarate [extracellular space]
   Genes: KPN_00282 or KPN_02636 or KPN_02430 or KPN_00956 or KPN_01445

29. D-alanyl-D-alanine (DalaDala) transport via diffusion (extracellular to periplasm) (ALAALAtex)
   D-Alanyl-D-alanine [extracellular space] <-> D-Alanyl-D-alanine [periplasm]
   Genes: KPN_00282 or KPN_02636 or KPN_02430 or KPN_00956 or KPN_01445

30. L-alanine transport via diffusion (extracellular to periplasm) (ALAtex)
   L-Alanine [extracellular space] <-> L-Alanine [periplasm]
   Genes: KPN_00282 or KPN_02636 or KPN_02430 or KPN_00956 or KPN_01445

31. Allose transport via diffusion (extracellular to periplasm) (ALLtex)
   D-Allose [extracellular space] <-> D-Allose [periplasm]
   Genes: KPN_00282 or KPN_02636 or KPN_02430 or KPN_00956 or KPN_01445

32. AMP transport via diffusion (extracellular to periplasm) (AMPtex)
   AMP [extracellular space] <-> AMP [periplasm]
   Genes: KPN_00282 or KPN_02636 or KPN_02430 or KPN_00956 or KPN_01445

33. GlcNAc-anhMurNAc transport via diffusion (extracellular to periplasm) (ANHGMtex)
   N-Acetyl-D-glucosamine(anhydrous)N-Acetylmuramic acid [extracellular space] <-> N-Acetyl-D-glucosamine(anhydrous)N-Acetylmuramic acid [periplasm]
   Genes: KPN_00282 or KPN_02636 or KPN_02430 or KPN_00956 or KPN_01445

34. L-arabinose transport via diffusion (extracellular to periplasm) (ARBtex)
   L-Arabinose [extracellular space] <-> L-Arabinose [periplasm]
   Genes: KPN_00282 or KPN_02636 or KPN_02430 or KPN_00956 or KPN_01445

35. L-arginine transport via diffusion (extracellular to periplasm) (ARGtex)
   L-Arginine [extracellular space] <-> L-Arginine [periplasm]
   Genes: KPN_00282 or KPN_02636 or KPN_02430 or KPN_00956 or KPN_01445

36. L-ascorbate transport via diffusion (extracellular to periplasm) (ASCBtex)
   L-Ascorbate [extracellular space] <-> L-Ascorbate [periplasm]
   Genes: KPN_00282 or KPN_02636 or KPN_02430 or KPN_00956 or KPN_01445

37. L-asparagine transport via diffusion (extracellular to periplasm) (ASNtex)
   L-Asparagine [extracellular space] <-> L-Asparagine [periplasm]
   Genes: KPN_00282 or KPN_02636 or KPN_02430 or KPN_00956 or KPN_01445

38. arsenite transport via diffusion (extracellular to periplasm) (ASO3tex)
   arsenite [extracellular space] <-> arsenite [periplasm]
   Genes: KPN_00282 or KPN_02636 or KPN_02430 or KPN_00956 or KPN_01445

39. L-aspartate transport via diffusion (extracellular to periplasm) (ASPtex)
   L-Aspartate [extracellular space] <-> L-Aspartate [periplasm]
   Genes: KPN_00282 or KPN_02636 or KPN_02430 or KPN_00956 or KPN_01445

40. beta-alanine transport via diffusion (extracellular to periplasm) (BALAtex)
   beta-Alanine [extracellular space] <-> beta-Alanine [periplasm]
   Genes: KPN_00282 or KPN_02636 or KPN_02430 or KPN_00956 or KPN_01445

41. butanesulfonate transport via diffusion (extracellular to periplasm) (BUTSO3tex)
   butanesulfonate [extracellular space] <-> butanesulfonate [periplasm]
   Genes: KPN_00282 or KPN_02636 or KPN_02430 or KPN_00956 or KPN_01445

42. Butyrate transport via diffusion (extracellular to periplasm) (BUTtex)
   Butyrate (n-C4:0) [extracellular space] <-> Butyrate (n-C4:0) [periplasm]
   Genes: KPN_00282 or KPN_02636 or KPN_02430 or KPN_00956 or KPN_01445

43. calcium (Ca+2) transport via diffusion (extracellular to periplasm) (CA2tex), EC 3.6.3.8
   Calcium [extracellular space] <-> Calcium [periplasm]
   Genes: KPN_00282 or KPN_02636 or KPN_02430 or KPN_00956 or KPN_01445

44. cadmium (Cd+2) transport via diffusion (extracellular to periplasm) (CD2tex)
   Cadmium [extracellular space] <-> Cadmium [periplasm]
   Genes: KPN_00282 or KPN_02636 or KPN_02430 or KPN_00956 or KPN_01445

45. L-Cysteinylglycine transport via diffusion (extracellular to periplasm) (CGLYtex)
   Cys-Gly [extracellular space] <-> Cys-Gly [periplasm]
   Genes: KPN_00282 or KPN_02636 or KPN_02430 or KPN_00956 or KPN_01445

46. choline transport via diffusion (extracellular to periplasm) (CHLtex)
   Choline [extracellular space] <-> Choline [periplasm]
   Genes: KPN_00282 or KPN_02636 or KPN_02430 or KPN_00956 or KPN_01445

47. chloride (Cl-1) transport via diffusion (extracellular to periplasm) (CLtex)
   Chloride [extracellular space] <-> Chloride [periplasm]
   Genes: KPN_00282 or KPN_02636 or KPN_02430 or KPN_00956 or KPN_01445

48. CMP transport via diffusion (extracellular to periplasm) (CMPtex)
   CMP [extracellular space] <-> CMP [periplasm]
   Genes: KPN_00282 or KPN_02636 or KPN_02430 or KPN_00956 or KPN_01445

49. CO2 transport via diffusion (extracellular to periplasm) (CO2tex)
   CO2 [extracellular space] <-> CO2 [periplasm]
   Genes: KPN_00282 or KPN_02636 or KPN_02430 or KPN_00956 or KPN_01445

50. cobalt (Co+2) transport via diffusion (extracellular to periplasm) (COBALT2tex)
   Co2+ [extracellular space] <-> Co2+ [periplasm]
   Genes: KPN_00282 or KPN_02636 or KPN_02430 or KPN_00956 or KPN_01445

51. L-carnitine transport via diffusion (extracellular to periplasm) (CRNtex)
   L-Carnitine [extracellular space] <-> L-Carnitine [periplasm]
   Genes: KPN_00282 or KPN_02636 or KPN_02430 or KPN_00956 or KPN_01445

52. cytosine transport via diffusion (extracellular to periplasm) (CSNtex)
   Cytosine [extracellular space] <-> Cytosine [periplasm]
   Genes: KPN_00282 or KPN_02636 or KPN_02430 or KPN_00956 or KPN_01445

53. copper (Cu+2) transport via diffusion (extracellular to periplasm) (CU2tex)
   Cu2+ [extracellular space] <-> Cu2+ [periplasm]
   Genes: KPN_00282 or KPN_02636 or KPN_02430 or KPN_00956 or KPN_01445

54. copper (Cu+1) transport via diffusion (extracellular to periplasm) (CUtex)
   Cu+ [extracellular space] <-> Cu+ [periplasm]
   Genes: KPN_00282 or KPN_02636 or KPN_02430 or KPN_00956 or KPN_01445

55. Cyanide transport via diffusion (extracellular to periplasm) (CYANtex)
   Hydrogen cyanide [extracellular space] <-> Hydrogen cyanide [periplasm]
   Genes: KPN_00282 or KPN_02636 or KPN_02430 or KPN_00956 or KPN_01445

56. Cyanate transport via diffusion (extracellular to periplasm) (CYNTtex)
   Cyanate [extracellular space] <-> Cyanate [periplasm]
   Genes: KPN_00282 or KPN_02636 or KPN_02430 or KPN_00956 or KPN_01445

57. D-cysteine transport via diffusion (extracellular to periplasm) (CYSDtex)
   D-Cysteine [extracellular space] <-> D-Cysteine [periplasm]
   Genes: KPN_00282 or KPN_02636 or KPN_02430 or KPN_00956 or KPN_01445

58. L-cysteine transport via diffusion (extracellular to periplasm) (CYStex)
   L-Cysteine [extracellular space] <-> L-Cysteine [periplasm]
   Genes: KPN_00282 or KPN_02636 or KPN_02430 or KPN_00956 or KPN_01445

59. cytidine transport via diffusion (extracellular to periplasm) (CYTDtex)
   Cytidine [extracellular space] <-> Cytidine [periplasm]
   Genes: KPN_00282 or KPN_02636 or KPN_02430 or KPN_00956 or KPN_01445

60. D-lactate transport via diffusion (extracellular to periplasm) (D_LACtex)
   D-Lactate [extracellular space] <-> D-Lactate [periplasm]
   Genes: KPN_00282 or KPN_02636 or KPN_02430 or KPN_00956 or KPN_01445

61. D-Alanine transport via diffusion (extracellular to periplasm) (DALAtex)
   D-Alanine [extracellular space] <-> D-Alanine [periplasm]
   Genes: KPN_00282 or KPN_02636 or KPN_02430 or KPN_00956 or KPN_01445

62. dAMP transport via diffusion (extracellular to periplasm) (DAMPtex)
   dAMP [extracellular space] <-> dAMP [periplasm]
   Genes: KPN_00282 or KPN_02636 or KPN_02430 or KPN_00956 or KPN_01445

63. 1,5-Diaminopentane transport via diffusion (extracellular to periplasm) (DAPtex)
   1,5-Diaminopentane [extracellular space] <-> 1,5-Diaminopentane [periplasm]
   Genes: KPN_00282 or KPN_02636 or KPN_02430 or KPN_00956 or KPN_01445

64. Decanoate transport via diffusion (extracellular to periplasm) (DCAtex)
   Decanoate (n-C10:0) [periplasm] -> Decanoate (n-C10:0) [extracellular space]
   Genes: KPN_00282 or KPN_02636 or KPN_02430 or KPN_00956 or KPN_01445

65. dCMP transport via diffusion (extracellular to periplasm) (DCMPtex)
   dCMP [extracellular space] <-> dCMP [periplasm]
   Genes: KPN_00282 or KPN_02636 or KPN_02430 or KPN_00956 or KPN_01445

66. 2-dehydro-3-deoxy-D-gluconate transport via diffusion (extracellular to periplasm) (DDGLCNtex)
   2-Dehydro-3-deoxy-D-gluconate [extracellular space] <-> 2-Dehydro-3-deoxy-D-gluconate [periplasm]
   Genes: KPN_00282 or KPN_02636 or KPN_02430 or KPN_00956 or KPN_01445

67. dGMP transport via diffusion (extracellular to periplasm) (DGMPtex)
   dGMP [extracellular space] <-> dGMP [periplasm]
   Genes: KPN_00282 or KPN_02636 or KPN_02430 or KPN_00956 or KPN_01445

68. deoxyguanosine transport via diffusion (extracellular to periplasm) (DGSNtex)
   Deoxyguanosine [extracellular space] <-> Deoxyguanosine [periplasm]
   Genes: KPN_00282 or KPN_02636 or KPN_02430 or KPN_00956 or KPN_01445

69. Dihydroxyacetone transport via diffusion (extracellular to periplasm) (DHAtex)
   Dihydroxyacetone [extracellular space] <-> Dihydroxyacetone [periplasm]
   Genes: KPN_00282 or KPN_02636 or KPN_02430 or KPN_00956 or KPN_01445

70. dIMP transport via diffusion (extracellular to periplasm) (DIMPtex)
   dIMP [extracellular space] <-> dIMP [periplasm]
   Genes: KPN_00282 or KPN_02636 or KPN_02430 or KPN_00956 or KPN_01445

71. deoxyinosine transport via diffusion (extracellular to periplasm) (DINStex)
   Deoxyinosine [extracellular space] <-> Deoxyinosine [periplasm]
   Genes: KPN_00282 or KPN_02636 or KPN_02430 or KPN_00956 or KPN_01445

72. Dimethyl sulfoxide transport via diffusion (extracellular to periplasm) (DMSOtex)
   Dimethyl sulfoxide [extracellular space] <-> Dimethyl sulfoxide [periplasm]
   Genes: KPN_00282 or KPN_02636 or KPN_02430 or KPN_00956 or KPN_01445

73. Dimethyl sulfide transport via diffusion (extracellular to periplasm) (DMStex)
   Dimethyl sulfide [extracellular space] <-> Dimethyl sulfide [periplasm]
   Genes: KPN_00282 or KPN_02636 or KPN_02430 or KPN_00956 or KPN_01445

74. dopamine transport via diffusion (extracellular to periplasm) (DOPAtex)
   Dopamine [extracellular space] <-> Dopamine [periplasm]
   Genes: KPN_00282 or KPN_02636 or KPN_02430 or KPN_00956 or KPN_01445

75. D-serine transport via diffusion (extracellular to periplasm) (DSERtex)
   D-Serine [extracellular space] <-> D-Serine [periplasm]
   Genes: KPN_00282 or KPN_02636 or KPN_02430 or KPN_00956 or KPN_01445

76. dTMP transport via diffusion (extracellular to periplasm) (DTMPtex)
   dTMP [extracellular space] <-> dTMP [periplasm]
   Genes: KPN_00282 or KPN_02636 or KPN_02430 or KPN_00956 or KPN_01445

77. dUMP transport via diffusion (extracellular to periplasm) (DUMPtex)
   dUMP [extracellular space] <-> dUMP [periplasm]
   Genes: KPN_00282 or KPN_02636 or KPN_02430 or KPN_00956 or KPN_01445

78. ethanolamine transport via diffusion (extracellular) (ETHAtex)
   Ethanolamine [extracellular space] <-> Ethanolamine [periplasm]
   Genes: KPN_00282 or KPN_02636 or KPN_02430 or KPN_00956 or KPN_01445

79. ethanesulfonate transport via diffusion (extracellular to periplasm) (ETHSO3tex)
   ethanesulfonate [extracellular space] <-> ethanesulfonate [periplasm]
   Genes: KPN_00282 or KPN_02636 or KPN_02430 or KPN_00956 or KPN_01445

80. ethanol transport via diffusion (extracellular to periplasm) (ETOHtex)
   Ethanol [extracellular space] <-> Ethanol [periplasm]
   Genes: KPN_00282 or KPN_02636 or KPN_02430 or KPN_00956 or KPN_01445

81. fructose 6-phosphate transport via diffusion (extracellular to periplasm) (F6Ptex)
   D-Fructose 6-phosphate [extracellular space] <-> D-Fructose 6-phosphate [periplasm]
   Genes: KPN_00282 or KPN_02636 or KPN_02430 or KPN_00956 or KPN_01445

82. formaldehyde transport via diffusion (extracellular to periplasm) (FALDtex)
   Formaldehyde [extracellular space] <-> Formaldehyde [periplasm]
   Genes: KPN_00282 or KPN_02636 or KPN_02430 or KPN_00956 or KPN_01445

83. iron (II) transport via diffusion (extracellular to periplasm) (FE2tex)
   Fe2+ [extracellular space] <-> Fe2+ [periplasm]
   Genes: KPN_00282 or KPN_02636 or KPN_02430 or KPN_00956 or KPN_01445

84. iron (III) transport via diffusion (extracellular to periplasm) (FE3tex)
   Fe3+ [extracellular space] <-> Fe3+ [periplasm]
   Genes: KPN_00282 or KPN_02636 or KPN_02430 or KPN_00956 or KPN_01445

85. formate transport via diffusion (extracellular to periplasm) (FORtex)
   Formate [periplasm] -> Formate [extracellular space]
   Genes: KPN_00282 or KPN_02636 or KPN_02430 or KPN_00956 or KPN_01445

86. fructoselysine transporter via diffusion (extracellular) (FRULYStex)
   fructoselysine [extracellular space] <-> fructoselysine [periplasm]
   Genes: KPN_00282 or KPN_02636 or KPN_02430 or KPN_00956 or KPN_01445

87. D-fructuronate transport via diffusion (extracellular) (FRUURtex)
   D-Fructuronate [extracellular space] <-> D-Fructuronate [periplasm]
   Genes: KPN_00282 or KPN_02636 or KPN_02430 or KPN_00956 or KPN_01445

88. D-fructose transport via diffusion (extracellular to periplasm) (FRUtex)
   D-Fructose [extracellular space] <-> D-Fructose [periplasm]
   Genes: KPN_00282 or KPN_02636 or KPN_02430 or KPN_00956 or KPN_01445

89. L-fucose transport via diffusion (extracellular to periplasm) (FUCtex)
   L-Fucose [extracellular space] <-> L-Fucose [periplasm]
   Genes: KPN_00282 or KPN_02636 or KPN_02430 or KPN_00956 or KPN_01445

90. Fumarate transport via diffusion (extracellular to periplasm) (FUMtex)
   Fumarate [periplasm] -> Fumarate [extracellular space]
   Genes: KPN_00282 or KPN_02636 or KPN_02430 or KPN_00956 or KPN_01445

91. D-glucose 1-phosphate transport via diffusion (G1Ptex)
   D-Glucose 1-phosphate [extracellular space] <-> D-Glucose 1-phosphate [periplasm]
   Genes: KPN_00282 or KPN_02636 or KPN_02430 or KPN_00956 or KPN_01445

92. glycero-3-phosphocholine transport via diffusion (extracellular to periplasm) (G3PCtex)
   sn-Glycero-3-phosphocholine [extracellular space] <-> sn-Glycero-3-phosphocholine [periplasm]
   Genes: KPN_00282 or KPN_02636 or KPN_02430 or KPN_00956 or KPN_01445

93. glycero-3-phosphoethanolamine transport via diffusion (extracellular to periplasm) (G3PEtex)
   sn-Glycero-3-phosphoethanolamine [extracellular space] <-> sn-Glycero-3-phosphoethanolamine [periplasm]
   Genes: KPN_00282 or KPN_02636 or KPN_02430 or KPN_00956 or KPN_01445

94. glycerophoglycerol transport via diffusion (extracellular to periplasm) (G3PGtex)
   Glycerophosphoglycerol [extracellular space] <-> Glycerophosphoglycerol [periplasm]
   Genes: KPN_00282 or KPN_02636 or KPN_02430 or KPN_00956 or KPN_01445

95. glycero-3-phospho-1-inositol transport via diffusion (extracellular to periplasm) (G3PItex)
   sn-Glycero-3-phospho-1-inositol [extracellular space] <-> sn-Glycero-3-phospho-1-inositol [periplasm]
   Genes: KPN_00282 or KPN_02636 or KPN_02430 or KPN_00956 or KPN_01445

96. glycerophosphserine transport via diffusion (extracellular to periplasm) (G3PStex)
   Glycerophosphoserine [extracellular space] <-> Glycerophosphoserine [periplasm]
   Genes: KPN_00282 or KPN_02636 or KPN_02430 or KPN_00956 or KPN_01445

97. glucose 6-phosphate transport via diffusion (extracellular to periplasm) (G6Ptex)
   D-Glucose 6-phosphate [extracellular space] <-> D-Glucose 6-phosphate [periplasm]
   Genes: KPN_00282 or KPN_02636 or KPN_02430 or KPN_00956 or KPN_01445

98. D-galactose 1-phosphate transport via diffusion (extracellular to periplasm) (GAL1Ptex)
   alpha-D-Galactose 1-phosphate [extracellular space] <-> alpha-D-Galactose 1-phosphate [periplasm]
   Genes: KPN_00282 or KPN_02636 or KPN_02430 or KPN_00956 or KPN_01445

99. beta D-galactose transport via diffusion (extracellular to periplasm) (GALBDtex)
   beta D-Galactose [extracellular space] <-> beta D-Galactose [periplasm]
   Genes: KPN_00282 or KPN_02636 or KPN_02430 or KPN_00956 or KPN_01445

100. L-galactonate transport via diffusion (extracellular to periplasm) (GALCTNLtex)
   L-Galactonate [extracellular space] <-> L-Galactonate [periplasm]
   Genes: KPN_00282 or KPN_02636 or KPN_02430 or KPN_00956 or KPN_01445

101. D-galactonate transport via diffusion (extracellular to periplasm) (GALCTNtex)
   D-Galactonate [extracellular space] <-> D-Galactonate [periplasm]
   Genes: KPN_00282 or KPN_02636 or KPN_02430 or KPN_00956 or KPN_01445

102. D-galactarte transport via diffusion (extracellular to periplasm) (GALCTtex)
   D-Galactarate [extracellular space] <-> D-Galactarate [periplasm]
   Genes: KPN_00282 or KPN_02636 or KPN_02430 or KPN_00956 or KPN_01445

103. Galactitol transport via diffusion (extracellular to periplasm) (GALTtex)
   Galactitol [extracellular space] <-> Galactitol [periplasm]
   Genes: KPN_00282 or KPN_02636 or KPN_02430 or KPN_00956 or KPN_01445

104. D-galacturonate transport via diffusion (extracellular to periplasm) (GALURtex)
   D-Galacturonate [extracellular space] <-> D-Galacturonate [periplasm]
   Genes: KPN_00282 or KPN_02636 or KPN_02430 or KPN_00956 or KPN_01445

105. D-galactose transport via diffusion (extracellular to periplasm) (GALtex)
   D-Galactose [extracellular space] <-> D-Galactose [periplasm]
   Genes: KPN_00282 or KPN_02636 or KPN_02430 or KPN_00956 or KPN_01445

106. D-glucosamine 6-phosphate transport via diffusion (extracellular to periplasm) (GAMAN6Ptex)
   D-Glucosamine 6-phosphate [extracellular space] <-> D-Glucosamine 6-phosphate [periplasm]
   Genes: KPN_00282 or KPN_02636 or KPN_02430 or KPN_00956 or KPN_01445

107. D-glucosamine transport via diffusion (extracellular to periplasm) (GAMtex)
   D-Glucosamine [extracellular space] <-> D-Glucosamine [periplasm]
   Genes: KPN_00282 or KPN_02636 or KPN_02430 or KPN_00956 or KPN_01445

108. GDP transport via diffusion (extracellular to periplasm) (GDPtex)
   GDP [extracellular space] <-> GDP [periplasm]
   Genes: KPN_00282 or KPN_02636 or KPN_02430 or KPN_00956 or KPN_01445

109. D-gluconate transport via diffusion (extracellular to periplasm) (GLCNtex)
   D-Gluconate [extracellular space] <-> D-Gluconate [periplasm]
   Genes: KPN_00282 or KPN_02636 or KPN_02430 or KPN_00956 or KPN_01445

110. D-glucarate transport via diffusion (extracellular to periplasm) (GLCRtex)
   D-Glucarate [extracellular space] <-> D-Glucarate [periplasm]
   Genes: KPN_00282 or KPN_02636 or KPN_02430 or KPN_00956 or KPN_01445

111. D-glucuronate 1-phosphate transport via diffusion (extracellular to periplasm) (GLCUR1Ptex)
   D-Glucuronate 1-phosphate [extracellular space] <-> D-Glucuronate 1-phosphate [periplasm]
   Genes: KPN_00282 or KPN_02636 or KPN_02430 or KPN_00956 or KPN_01445

112. D-glucuronat transport via diffusion (extracellular to periplasm) (GLCURtex)
   D-Glucuronate [extracellular space] <-> D-Glucuronate [periplasm]
   Genes: KPN_00282 or KPN_02636 or KPN_02430 or KPN_00956 or KPN_01445

113. glucose transport via diffusion (extracellular to periplasm) (GLCtex)
   D-Glucose [extracellular space] <-> D-Glucose [periplasm]
   Genes: KPN_00282 or KPN_02636 or KPN_02430 or KPN_00956 or KPN_01445

114. L-glutamine transport via diffusion (extracellular to periplasm) (GLNtex)
   L-Glutamine [extracellular space] <-> L-Glutamine [periplasm]
   Genes: KPN_00282 or KPN_02636 or KPN_02430 or KPN_00956 or KPN_01445

115. L-glutamate transport via diffusion (extracellular to periplasm) (GLUtex)
   L-Glutamate [extracellular space] <-> L-Glutamate [periplasm]
   Genes: KPN_00282 or KPN_02636 or KPN_02430 or KPN_00956 or KPN_01445

116. Glyceraldehyde transport via diffusion (extracellular to periplasm) (GLYALDtex)
   D-Glyceraldehyde [extracellular space] <-> D-Glyceraldehyde [periplasm]
   Genes: KPN_00282 or KPN_02636 or KPN_02430 or KPN_00956 or KPN_01445

117. Glycine betaine transport via diffusion (extracellular to periplasm) (GLYBtex)
   Glycine betaine [extracellular space] <-> Glycine betaine [periplasm]
   Genes: KPN_00282 or KPN_02636 or KPN_02430 or KPN_00956 or KPN_01445

118. Glycerol-2-phosphate transport via diffusion (extracellular to periplasm) (GLYC2Ptex)
   Glycerol 2-phosphate [extracellular space] <-> Glycerol 2-phosphate [periplasm]
   Genes: KPN_00282 or KPN_02636 or KPN_02430 or KPN_00956 or KPN_01445